One subsystem of AGORA2 Escherichia coli DEC1B, a genome-scale metabolic model of Escherichia coli DEC1B, version 2.01: 1133 reactions (part 4 of 5).

677. potassium proton antiporter irreversible, periplasmatic
   proton [periplasm] + potassium [cytosol] -> proton [cytosol] + potassium [periplasm]

678. Lactulose diffusion extracellular to periplasm
   Lactulose [extracellular space] <-> Lactulose [periplasm]

679. Lactulose transport via proton symport, periplasmatic
   proton [periplasm] + Lactulose [periplasm] <-> proton [cytosol] + Lactulose [cytosol]

680. D-lactate diffusion extracellular to periplasm
   D-lactate [extracellular space] <-> D-lactate [periplasm]

681. D-Lactate Transport via Proton Symport, periplasmatic
   proton [periplasm] + D-lactate [periplasm] <-> proton [cytosol] + D-lactate [cytosol]

682. L-lactate diffusion extracellular to periplasm
   L-lactate [extracellular space] <-> L-lactate [periplasm]

683. L-Lactate Reversible Transport via Proton Symport, periplasmatic
   proton [periplasm] + L-lactate [periplasm] <-> proton [cytosol] + L-lactate [cytosol]

684. Lactose diffusion extracellular to periplasm
   Lactose [extracellular space] <-> Lactose [periplasm]

685. lactose transport via ABC system (import), periplasmatic
   ATP [cytosol] + Water [cytosol] + Lactose [periplasm] -> ADP [cytosol] + proton [cytosol] + Lactose [cytosol] + hydrogenphosphate [cytosol]

686. Lactose transport via proton symport, periplasmatic
   proton [periplasm] + Lactose [periplasm] <-> proton [cytosol] + Lactose [cytosol]

687. L-cysteate(1-) diffusion extracellular to periplasm
   L-cysteate(1-) [extracellular space] <-> L-cysteate(1-) [periplasm]

688. L-cysteate transport via ABC system, periplasmatic
   L-cysteate(1-) [periplasm] + ATP [cytosol] + Water [cytosol] -> L-cysteate(1-) [cytosol] + ADP [cytosol] + proton [cytosol] + hydrogenphosphate [cytosol]

689. L-leucine diffusion extracellular to periplasm
   L-leucine [extracellular space] <-> L-leucine [periplasm]

690. L-leucine transport via ABC system, periplasmatic
   ATP [cytosol] + Water [cytosol] + L-leucine [periplasm] -> ADP [cytosol] + proton [cytosol] + L-leucine [cytosol] + hydrogenphosphate [cytosol]

691. L-leucine reversible transport via proton symport, periplasmatic
   proton [periplasm] + L-leucine [periplasm] <-> proton [cytosol] + L-leucine [cytosol]

692. beta-glucuronidase reaction product export Losartan-E3174/ losartan-M6, periplasmatic
   Losartan-E3174/ losartan-M6 [cytosol] -> Losartan-E3174/ losartan-M6 [periplasm]

693. Losartan-E3174/ losartan-M6 diffusion extracellular to periplasm
   Losartan-E3174/ losartan-M6 [extracellular space] <-> Losartan-E3174/ losartan-M6 [periplasm]

694. Losartan-N1-glucuronide diffusion extracellular to periplasm
   Losartan-N1-glucuronide [extracellular space] <-> Losartan-N1-glucuronide [periplasm]

695. Glucuronate transport in via proton symport Losartan-N1-glucuronide, periplasmatic
   proton [periplasm] + Losartan-N1-glucuronide [periplasm] -> proton [cytosol] + Losartan-N1-glucuronide [cytosol]

696. Losartan-M4 (glucuronide derivative) diffusion extracellular to periplasm
   Losartan-M4 (glucuronide derivative) [extracellular space] <-> Losartan-M4 (glucuronide derivative) [periplasm]

697. Glucuronate transport in via proton symport Losartan-M4 (glucuronide derivative), periplasmatic
   proton [periplasm] + Losartan-M4 (glucuronide derivative) [periplasm] -> proton [cytosol] + Losartan-M4 (glucuronide derivative) [cytosol]

698. Losartan-N2-glucuronide / Losartan-M7 diffusion extracellular to periplasm
   Losartan-N2-glucuronide / Losartan-M7 [extracellular space] <-> Losartan-N2-glucuronide / Losartan-M7 [periplasm]

699. Glucuronate transport in via proton symport Losartan-N2-glucuronide / Losartan-M7, periplasmatic
   proton [periplasm] + Losartan-N2-glucuronide / Losartan-M7 [periplasm] -> proton [cytosol] + Losartan-N2-glucuronide / Losartan-M7 [cytosol]

700. beta-glucuronidase reaction product export Losartan, periplasmatic
   Losartan [cytosol] -> Losartan [periplasm]

701. Losartan diffusion extracellular to periplasm
   Losartan [extracellular space] <-> Losartan [periplasm]

702. L-lysine diffusion extracellular to periplasm
   L-lysine [extracellular space] <-> L-lysine [periplasm]

703. Glycodeoxycholic Acid diffusion extracellular to periplasm
   Glycodeoxycholic Acid [extracellular space] <-> Glycodeoxycholic Acid [periplasm]

704. Maltohexaose diffusion extracellular to periplasm
   Maltohexaose [extracellular space] <-> Maltohexaose [periplasm]

705. maltohexaose transport via ABC system, periplasmatic
   ATP [cytosol] + Water [cytosol] + Maltohexaose [periplasm] -> ADP [cytosol] + proton [cytosol] + Maltohexaose [cytosol] + hydrogenphosphate [cytosol]

706. maltotriose diffusion extracellular to periplasm
   maltotriose [extracellular space] <-> maltotriose [periplasm]

707. Maltotriose transport via ABC system, periplasmatic, EC 3.6.3
   ATP [cytosol] + Water [cytosol] + maltotriose [periplasm] -> ADP [cytosol] + proton [cytosol] + maltotriose [cytosol] + hydrogenphosphate [cytosol]

708. Maltose diffusion extracellular to periplasm
   Maltose [extracellular space] <-> Maltose [periplasm]

709. maltose transport via ABC system, periplasmatic, EC 3.6.3.19
   ATP [cytosol] + Water [cytosol] + Maltose [periplasm] -> ADP [cytosol] + proton [cytosol] + Maltose [cytosol] + hydrogenphosphate [cytosol]

710. maltose transport via PEP:Pyr PTS, periplasmatic
   Maltose [periplasm] + Phosphoenolpyruvate [cytosol] -> Maltose 6-phosphate [cytosol] + Pyruvate [cytosol]

711. (S)-malate(2-) diffusion extracellular to periplasm
   L-malate [extracellular space] <-> L-malate [periplasm]

712. Malate transport via proton symport (2 H), periplasmatic
   2 proton [periplasm] + L-malate [periplasm] -> 2 proton [cytosol] + L-malate [cytosol]

713. L-malate reversible transport via proton symport, periplasmatic
   proton [periplasm] + L-malate [periplasm] <-> proton [cytosol] + L-malate [cytosol]

714. D-Mannose 6-phosphate diffusion extracellular to periplasm
   D-Mannose 6-phosphate [extracellular space] <-> D-Mannose 6-phosphate [periplasm]

715. Mannose-6-phosphate transport via phosphate antiport, periplasmatic
   D-Mannose 6-phosphate [periplasm] + 2 hydrogenphosphate [cytosol] -> D-Mannose 6-phosphate [cytosol] + 2 hydrogenphosphate [periplasm]

716. mannotriose (beta-1,4) diffusion extracellular to periplasm
   mannotriose (beta-1,4) [extracellular space] <-> mannotriose (beta-1,4) [periplasm]

717. mannotriose transport via ABC transporter, periplasmatic
   ATP [cytosol] + Water [cytosol] + mannotriose (beta-1,4) [periplasm] -> ADP [cytosol] + proton [cytosol] + mannotriose (beta-1,4) [cytosol] + hydrogenphosphate [cytosol]

718. D-Mannose diffusion extracellular to periplasm
   D-Mannose [extracellular space] <-> D-Mannose [periplasm]

719. mannose transport via ABC transporter, periplasmatic
   ATP [cytosol] + Water [cytosol] + D-Mannose [periplasm] -> ADP [cytosol] + proton [cytosol] + D-Mannose [cytosol] + hydrogenphosphate [cytosol]

720. D-mannose transport via PEP:Pyr PTS, periplasmatic
   D-Mannose [periplasm] + Phosphoenolpyruvate [cytosol] -> D-Mannose 6-phosphate [cytosol] + Pyruvate [cytosol]

721. Midazolam-Glucuronide diffusion extracellular to periplasm
   Midazolam-Glucuronide [extracellular space] <-> Midazolam-Glucuronide [periplasm]

722. Glucuronate transport in via proton symport Midazolam-glucuronide, periplasmatic
   proton [periplasm] + Midazolam-Glucuronide [periplasm] -> proton [cytosol] + Midazolam-Glucuronide [cytosol]

723. Midazolam Glucuronide diffusion extracellular to periplasm
   Midazolam Glucuronide [extracellular space] <-> Midazolam Glucuronide [periplasm]

724. Glucuronate transport in via proton symport Midazolam Glucuronide, periplasmatic
   proton [periplasm] + Midazolam Glucuronide [periplasm] -> proton [cytosol] + Midazolam Glucuronide [cytosol]

725. beta-glucuronidase reaction product export Midazolam, periplasmatic
   Midazolam [cytosol] -> Midazolam [periplasm]

726. Midazolam diffusion extracellular to periplasm
   Midazolam [extracellular space] <-> Midazolam [periplasm]

727. methanol diffusion extracellular to periplasm
   methanol [extracellular space] <-> methanol [periplasm]

728. Methanol Diffusion, periplasmatic
   methanol [periplasm] <-> methanol [cytosol]

729. L-methionyl-L-alanine diffusion extracellular to periplasm
   L-methionyl-L-alanine [extracellular space] <-> L-methionyl-L-alanine [periplasm]

730. L-methionyl-L-alanine transport via ABC system, periplasmatic
   ATP [cytosol] + Water [cytosol] + L-methionyl-L-alanine [periplasm] -> ADP [cytosol] + proton [cytosol] + L-methionyl-L-alanine [cytosol] + hydrogenphosphate [cytosol]

731. L-methionine-R-sulfoxide diffusion extracellular to periplasm
   L-methionine-R-sulfoxide [extracellular space] <-> L-methionine-R-sulfoxide [periplasm]

732. L-methionine R-oxide transport via ABC system, periplasmatic
   ATP [cytosol] + Water [cytosol] + L-methionine-R-sulfoxide [periplasm] -> ADP [cytosol] + proton [cytosol] + L-methionine-R-sulfoxide [cytosol] + hydrogenphosphate [cytosol]

733. L-Methionine Sulfoxide diffusion extracellular to periplasm
   L-Methionine Sulfoxide [extracellular space] <-> L-Methionine Sulfoxide [periplasm]

734. L-methionine S-oxide transport via ABC system, periplasmatic
   ATP [cytosol] + Water [cytosol] + L-Methionine Sulfoxide [periplasm] -> ADP [cytosol] + proton [cytosol] + L-Methionine Sulfoxide [cytosol] + hydrogenphosphate [cytosol]

735. D-Methionine diffusion extracellular to periplasm
   D-Methionine [extracellular space] <-> D-Methionine [periplasm]

736. D-methionine transport via ABC system, periplasmatic
   ATP [cytosol] + Water [cytosol] + D-Methionine [periplasm] -> ADP [cytosol] + proton [cytosol] + D-Methionine [cytosol] + hydrogenphosphate [cytosol]

737. L-methionine diffusion extracellular to periplasm
   L-methionine [extracellular space] <-> L-methionine [periplasm]

738. L-methionine transport via ABC system, periplasmatic
   ATP [cytosol] + Water [cytosol] + L-methionine [periplasm] -> ADP [cytosol] + proton [cytosol] + L-methionine [cytosol] + hydrogenphosphate [cytosol]

739. magnesium diffusion extracellular to periplasm
   magnesium [extracellular space] <-> magnesium [periplasm]

740. magnesium transport via ABC system, periplasmatic
   ATP [cytosol] + Water [cytosol] + magnesium [periplasm] -> ADP [cytosol] + proton [cytosol] + magnesium [cytosol] + hydrogenphosphate [cytosol]

741. magnesium transport in/out via permease (no H+), periplasmatic
   magnesium [cytosol] <-> magnesium [periplasm]

742. Misonidazole Glucuronide diffusion extracellular to periplasm
   Misonidazole Glucuronide [extracellular space] <-> Misonidazole Glucuronide [periplasm]

743. Glucuronate transport in via proton symport Misonidazole Glucuronide, periplasmatic
   proton [periplasm] + Misonidazole Glucuronide [periplasm] -> proton [cytosol] + Misonidazole Glucuronide [cytosol]

744. beta-glucuronidase reaction product export Misonidazole, periplasmatic
   Misonidazole [cytosol] -> Misonidazole [periplasm]

745. Misonidazole diffusion extracellular to periplasm
   Misonidazole [extracellular space] <-> Misonidazole [periplasm]

746. Menaquinone Secretion/ Uptake (Menaquinone 8), periplasmatic
   Menaquinone 8 [cytosol] <-> Menaquinone 8 [periplasm]

747. Menaquinone 8 diffusion extracellular to periplasm
   Menaquinone 8 [extracellular space] <-> Menaquinone 8 [periplasm]

748. Mn2+ diffusion extracellular to periplasm
   Mn2+ [extracellular space] <-> Mn2+ [periplasm]

749. manganese transport in via proton symport, periplasmatic
   proton [periplasm] + Mn2+ [periplasm] -> proton [cytosol] + Mn2+ [cytosol]

750. D-Mannitol diffusion extracellular to periplasm
   D-Mannitol [extracellular space] <-> D-Mannitol [periplasm]

751. mannitol transport via PEP:Pyr PTS, periplasmatic
   D-Mannitol [periplasm] + Phosphoenolpyruvate [cytosol] -> D-Mannitol 1-phosphate [cytosol] + Pyruvate [cytosol]

752. 3-(n-Morpholino)Propanesulfonic Acid diffusion extracellular to periplasm
   3-(n-Morpholino)Propanesulfonic Acid [extracellular space] <-> 3-(n-Morpholino)Propanesulfonic Acid [periplasm]

753. MOPS transport via ABC system, periplasmatic
   ATP [cytosol] + Water [cytosol] + 3-(n-Morpholino)Propanesulfonic Acid [periplasm] -> ADP [cytosol] + proton [cytosol] + 3-(n-Morpholino)Propanesulfonic Acid [cytosol] + hydrogenphosphate [cytosol]

754. Menaquinone 7 secretion, periplasmatic
   Menaquinone 7 [cytosol] -> Menaquinone 7 [periplasm]

755. Menaquinone 7 diffusion extracellular to periplasm
   Menaquinone 7 [extracellular space] <-> Menaquinone 7 [periplasm]

756. Morphine 3-Glucuronide diffusion extracellular to periplasm
   Morphine 3-Glucuronide [extracellular space] <-> Morphine 3-Glucuronide [periplasm]

757. Glucuronate transport in via proton symport Morphine 3-Glucuronide, periplasmatic
   proton [periplasm] + Morphine 3-Glucuronide [periplasm] -> proton [cytosol] + Morphine 3-Glucuronide [cytosol]

758. Morphine 6-Glucuronide diffusion extracellular to periplasm
   Morphine 6-Glucuronide [extracellular space] <-> Morphine 6-Glucuronide [periplasm]

759. Glucuronate transport in via proton symport Morphine 6-Glucuronide, periplasmatic
   proton [periplasm] + Morphine 6-Glucuronide [periplasm] -> proton [cytosol] + Morphine 6-Glucuronide [cytosol]

760. beta-glucuronidase reaction product export Morphine, periplasmatic
   Morphine [cytosol] -> Morphine [periplasm]

761. Morphine diffusion extracellular to periplasm
   Morphine [extracellular space] <-> Morphine [periplasm]

762. methanesulfonate diffusion extracellular to periplasm
   methanesulfonate [extracellular space] <-> methanesulfonate [periplasm]

763. methanesulfonate transport via ABC system (periplasm), periplasmatic
   ATP [cytosol] + Water [cytosol] + methanesulfonate [periplasm] -> ADP [cytosol] + proton [cytosol] + methanesulfonate [cytosol] + hydrogenphosphate [cytosol]

764. Transport of Thf, Extracellular , periplasmatic
   5-Methyltetrahydrofolate [cytosol] -> 5-Methyltetrahydrofolate [periplasm]

765. Metronidazole Beta-D-Glucuronide diffusion extracellular to periplasm
   Metronidazole Beta-D-Glucuronide [extracellular space] <-> Metronidazole Beta-D-Glucuronide [periplasm]

766. Glucuronate transport in via proton symport Metronidazole Beta-D-Glucuronide, periplasmatic
   proton [periplasm] + Metronidazole Beta-D-Glucuronide [periplasm] -> proton [cytosol] + Metronidazole Beta-D-Glucuronide [cytosol]

767. beta-glucuronidase reaction product export Metronidazole, periplasmatic
   Metronidazole [cytosol] -> Metronidazole [periplasm]

768. Metronidazole diffusion extracellular to periplasm
   Metronidazole [extracellular space] <-> Metronidazole [periplasm]

769. Sodium diffusion extracellular to periplasm
   Sodium [extracellular space] <-> Sodium [periplasm]

770. Nicotinic acid transport by proton symport reversible, periplasmatic
   proton [cytosol] + Nicotinate [cytosol] <-> proton [periplasm] + Nicotinate [periplasm]

771. Nicotinate diffusion extracellular to periplasm
   Nicotinate [extracellular space] <-> Nicotinate [periplasm]

772. Sodium Proton Antiporter (H:Na Is 1:1), periplasmatic
   proton [periplasm] + Sodium [cytosol] <-> proton [cytosol] + Sodium [periplasm]

773. Nicotinamide transport by proton symport reversible, periplasmatic
   proton [cytosol] + Nicotinamide [cytosol] <-> proton [periplasm] + Nicotinamide [periplasm]

774. Nicotinamide diffusion extracellular to periplasm
   Nicotinamide [extracellular space] <-> Nicotinamide [periplasm]

775. Transport of Ammonium ion, periplasmatic
   Ammonium [periplasm] <-> Ammonium [cytosol]

776. Ammonium diffusion extracellular to periplasm
   Ammonium [extracellular space] <-> Ammonium [periplasm]

777. NMN diffusion extracellular to periplasm
   NMN [extracellular space] <-> NMN [periplasm]

778. NMN permease, periplasmatic
   NMN [periplasm] -> NMN [cytosol]

779. Nitrite diffusion extracellular to periplasm
   Nitrite [extracellular space] <-> Nitrite [periplasm]

780. nitrite transport in via proton symport, irreversible, periplasmatic
   proton [periplasm] + Nitrite [periplasm] -> proton [cytosol] + Nitrite [cytosol]

781. nitrate transport in via nitrite antiport, periplasmatic
   Nitrite [cytosol] + Nitrate [periplasm] -> Nitrite [periplasm] + Nitrate [cytosol]

782. Nitrate diffusion extracellular to periplasm
   Nitrate [extracellular space] <-> Nitrate [periplasm]

783. nitrate transport via ABC system, periplasmatic, EC 3.6.3.26
   ATP [cytosol] + Water [cytosol] + Nitrate [periplasm] -> ADP [cytosol] + proton [cytosol] + Nitrate [cytosol] + hydrogenphosphate [cytosol]

784. nitrate transport in via proton symport, periplasmatic
   proton [periplasm] + Nitrate [periplasm] -> proton [cytosol] + Nitrate [cytosol]

785. Nisoldipine (M5) Glucuronide diffusion extracellular to periplasm
   Nisoldipine (M5) Glucuronide [extracellular space] <-> Nisoldipine (M5) Glucuronide [periplasm]

786. Glucuronate transport in via proton symport Nisoldipine (M5) Glucuronide, periplasmatic
   proton [periplasm] + Nisoldipine (M5) Glucuronide [periplasm] -> proton [cytosol] + Nisoldipine (M5) Glucuronide [cytosol]

787. beta-glucuronidase reaction product export Nisoldipine (M5), periplasmatic
   Nisoldipine (M5) [cytosol] -> Nisoldipine (M5) [periplasm]

788. Nisoldipine (M5) diffusion extracellular to periplasm
   Nisoldipine (M5) [extracellular space] <-> Nisoldipine (M5) [periplasm]

789. Norverapamil Glucuronide diffusion extracellular to periplasm
   Norverapamil Glucuronide [extracellular space] <-> Norverapamil Glucuronide [periplasm]

790. Glucuronate transport in via proton symport Norverapamil Glucuronide, periplasmatic
   proton [periplasm] + Norverapamil Glucuronide [periplasm] -> proton [cytosol] + Norverapamil Glucuronide [cytosol]

791. Norverapamil diffusion extracellular to periplasm
   Norverapamil [extracellular space] <-> Norverapamil [periplasm]

792. N-Hydroxylated Phenacetin Glucuronide diffusion extracellular to periplasm
   N-Hydroxylated Phenacetin Glucuronide [extracellular space] <-> N-Hydroxylated Phenacetin Glucuronide [periplasm]

793. Glucuronate transport in via proton symport N-Hydroxylated Phenacetin Glucuronide, periplasmatic
   N-Hydroxylated Phenacetin Glucuronide [periplasm] + proton [periplasm] -> N-Hydroxylated Phenacetin Glucuronide [cytosol] + proton [cytosol]

794. beta-glucuronidase reaction product export N-Hydroxylated Phenacetin, periplasmatic
   N-Hydroxylated Phenacetin [cytosol] -> N-Hydroxylated Phenacetin [periplasm]

795. N-Hydroxylated Phenacetin diffusion extracellular to periplasm
   N-Hydroxylated Phenacetin [extracellular space] <-> N-Hydroxylated Phenacetin [periplasm]

796. O2 transport in via diffusion, periplasmatic
   O2 [periplasm] -> O2 [cytosol]

797. O2 diffusion extracellular to periplasm
   O2 [extracellular space] <-> O2 [periplasm]

798. octadecanoate (n-C18:0) diffusion extracellular to periplasm
   octadecanoate (n-C18:0) [extracellular space] <-> octadecanoate (n-C18:0) [periplasm]

799. Octadecanoate transport via proton symport, periplasmatic
   proton [periplasm] + octadecanoate (n-C18:0) [periplasm] -> proton [cytosol] + octadecanoate (n-C18:0) [cytosol]

800. O-Desmethylepigalantamine Glucuronide diffusion extracellular to periplasm
   O-Desmethylepigalantamine Glucuronide [extracellular space] <-> O-Desmethylepigalantamine Glucuronide [periplasm]

801. Glucuronate transport in via proton symport O-Desmethylepigalantamine Glucuronide, periplasmatic
   proton [periplasm] + O-Desmethylepigalantamine Glucuronide [periplasm] -> proton [cytosol] + O-Desmethylepigalantamine Glucuronide [cytosol]

802. beta-glucuronidase reaction product export O-Desmethylepigalantamine, periplasmatic
   O-Desmethylepigalantamine [cytosol] -> O-Desmethylepigalantamine [periplasm]

803. O-Desmethylepigalantamine diffusion extracellular to periplasm
   O-Desmethylepigalantamine [extracellular space] <-> O-Desmethylepigalantamine [periplasm]

804. O-Desmethylgalantamine Glucuronide diffusion extracellular to periplasm
   O-Desmethylgalantamine Glucuronide [extracellular space] <-> O-Desmethylgalantamine Glucuronide [periplasm]

805. Glucuronate transport in via proton symport O-Desmethylgalantamine Glucuronide, periplasmatic
   proton [periplasm] + O-Desmethylgalantamine Glucuronide [periplasm] -> proton [cytosol] + O-Desmethylgalantamine Glucuronide [cytosol]

806. beta-glucuronidase reaction product export O-Desmethylgalantamine, periplasmatic
   O-Desmethylgalantamine [cytosol] -> O-Desmethylgalantamine [periplasm]

807. O-Desmethylgalantamine diffusion extracellular to periplasm
   O-Desmethylgalantamine [extracellular space] <-> O-Desmethylgalantamine [periplasm]

808. Etravarine Monohydroxylated Glucuronide (M7) diffusion extracellular to periplasm
   Etravarine Monohydroxylated Glucuronide (M7) [extracellular space] <-> Etravarine Monohydroxylated Glucuronide (M7) [periplasm]

809. Glucuronate transport in via proton symport Etravarine Monohydroxylated Glucuronide (M7), periplasmatic
   proton [periplasm] + Etravarine Monohydroxylated Glucuronide (M7) [periplasm] -> proton [cytosol] + Etravarine Monohydroxylated Glucuronide (M7) [cytosol]

810. beta-glucuronidase reaction product export Etravarine Monohydroxylated (M1  M2  M3), periplasmatic
   Etravarine Monohydroxylated (M1, M2, M3) [cytosol] -> Etravarine Monohydroxylated (M1, M2, M3) [periplasm]

811. Etravarine Monohydroxylated (M1, M2, M3) diffusion extracellular to periplasm
   Etravarine Monohydroxylated (M1, M2, M3) [extracellular space] <-> Etravarine Monohydroxylated (M1, M2, M3) [periplasm]

812. Phenobarbital O-Glucuronide diffusion extracellular to periplasm
   Phenobarbital O-Glucuronide [extracellular space] <-> Phenobarbital O-Glucuronide [periplasm]

813. Glucuronate transport in via proton symport Phenobarbital O-Glucuronide, periplasmatic
   proton [periplasm] + Phenobarbital O-Glucuronide [periplasm] -> proton [cytosol] + Phenobarbital O-Glucuronide [cytosol]

814. beta-glucuronidase reaction product export P-Hydroxyphenobarbital, periplasmatic
   P-Hydroxyphenobarbital [cytosol] -> P-Hydroxyphenobarbital [periplasm]

815. P-Hydroxyphenobarbital diffusion extracellular to periplasm
   P-Hydroxyphenobarbital [extracellular space] <-> P-Hydroxyphenobarbital [periplasm]

816. Oxalate secretion by diffusion, periplasmatic
   oxalate(2-) [cytosol] -> oxalate(2-) [periplasm]

817. oxalate(2-) diffusion extracellular to periplasm
   oxalate(2-) [extracellular space] <-> oxalate(2-) [periplasm]

818. phenylacetate diffusion extracellular to periplasm
   phenylacetate [extracellular space] <-> phenylacetate [periplasm]

819. phenylacetate transport in via proton symporter, periplasmatic
   proton [periplasm] + phenylacetate [periplasm] <-> proton [cytosol] + phenylacetate [cytosol]

820. Lead diffusion extracellular to periplasm
   Lead [extracellular space] <-> Lead [periplasm]

821. Lead (Pb+2) ABC transporter, periplasmatic
   ATP [cytosol] + Water [cytosol] + Lead [cytosol] -> ADP [cytosol] + proton [cytosol] + Lead [periplasm] + hydrogenphosphate [cytosol]

822. p-Cresol diffusion extracellular to periplasm
   p-Cresol [extracellular space] <-> p-Cresol [periplasm]

823. p-cresol transport via proton symport, periplasmatic
   proton [periplasm] + p-Cresol [periplasm] <-> proton [cytosol] + p-Cresol [cytosol]

824. Protoheme diffusion extracellular to periplasm
   Protoheme [extracellular space] <-> Protoheme [periplasm]

825. Heme transport via ABC system, periplasmatic
   ATP [cytosol] + Water [cytosol] + Protoheme [periplasm] -> ADP [cytosol] + proton [cytosol] + Protoheme [cytosol] + hydrogenphosphate [cytosol]

826. L-phenylalanine diffusion extracellular to periplasm
   L-phenylalanine [extracellular space] <-> L-phenylalanine [periplasm]

827. L-phenylalanine transport via proton symport, periplasmatic
   proton [periplasm] + L-phenylalanine [periplasm] -> proton [cytosol] + L-phenylalanine [cytosol]

828. Transport of L-Phenylalanine  via Diffusion, periplasmatic
   L-phenylalanine [periplasm] <-> L-phenylalanine [cytosol]

829. 3-(3-Hydroxyphenyl)Propionate Glucuronide diffusion extracellular to periplasm
   3-(3-Hydroxyphenyl)Propionate Glucuronide [extracellular space] <-> 3-(3-Hydroxyphenyl)Propionate Glucuronide [periplasm]

830. Glucuronate transport in via proton symport 3-(3-Hydroxyphenyl)Propionate Glucuronide, periplasmatic
   proton [periplasm] + 3-(3-Hydroxyphenyl)Propionate Glucuronide [periplasm] -> proton [cytosol] + 3-(3-Hydroxyphenyl)Propionate Glucuronide [cytosol]

831. beta-glucuronidase reaction product export 3-(3-hydroxyphenyl)propionate, periplasmatic
   p-hydroxyphenylpropionic acid [cytosol] -> p-hydroxyphenylpropionic acid [periplasm]

832. p-hydroxyphenylpropionic acid diffusion extracellular to periplasm
   p-hydroxyphenylpropionic acid [extracellular space] <-> p-hydroxyphenylpropionic acid [periplasm]

833. Phenacetin Glucuronide diffusion extracellular to periplasm
   Phenacetin Glucuronide [extracellular space] <-> Phenacetin Glucuronide [periplasm]

834. Glucuronate transport in via proton symport Phenacetin Glucuronide, periplasmatic
   proton [periplasm] + Phenacetin Glucuronide [periplasm] -> proton [cytosol] + Phenacetin Glucuronide [cytosol]

835. Pimelate diffusion extracellular to periplasm
   Pimelate [extracellular space] <-> Pimelate [periplasm]

836. pimelate transport via diffusion, reversible, periplasmatic
   Pimelate [periplasm] <-> Pimelate [cytosol]

837. phosphate transport via ABC system, periplasmatic
   ATP [cytosol] + Water [cytosol] + hydrogenphosphate [periplasm] -> ADP [cytosol] + proton [cytosol] + 2 hydrogenphosphate [cytosol]

838. Transport of Orthophosphate, periplasmatic
   proton [periplasm] + hydrogenphosphate [periplasm] <-> proton [cytosol] + hydrogenphosphate [cytosol]

839. hydrogenphosphate diffusion extracellular to periplasm
   hydrogenphosphate [extracellular space] <-> hydrogenphosphate [periplasm]

840. (R)-Pantothenate diffusion extracellular to periplasm
   (R)-Pantothenate [extracellular space] <-> (R)-Pantothenate [periplasm]

841. Pantothenate sodium symporter, periplasmatic
   Sodium [periplasm] + (R)-Pantothenate [periplasm] -> Sodium [cytosol] + (R)-Pantothenate [cytosol]

842. Propionate transport via proton symport reversible, periplasmatic
   proton [cytosol] + Propionate [cytosol] <-> proton [periplasm] + Propionate [periplasm]

843. propionate diffusion extracellular to periplasm
   Propionate [extracellular space] <-> Propionate [periplasm]

844. Diphosphate exporter, periplasmatic
   Diphosphate [cytosol] -> Diphosphate [periplasm]

845. Diphosphate diffusion extracellular to periplasm
   Diphosphate [extracellular space] <-> Diphosphate [periplasm]

846. Phenylpropanoate diffusion extracellular to periplasm
   Phenylpropanoate [extracellular space] <-> Phenylpropanoate [periplasm]

847. 3-phenylpropionate transport via proton symport, reversible, periplasmatic
   proton [periplasm] + Phenylpropanoate [periplasm] <-> proton [cytosol] + Phenylpropanoate [cytosol]

848. Probenecid Acyl Beta-D-Glucuronide diffusion extracellular to periplasm
   Probenecid Acyl Beta-D-Glucuronide [extracellular space] <-> Probenecid Acyl Beta-D-Glucuronide [periplasm]

849. Glucuronate transport in via proton symport Probenecid Acyl Beta-D-Glucuronide, periplasmatic
   proton [periplasm] + Probenecid Acyl Beta-D-Glucuronide [periplasm] -> proton [cytosol] + Probenecid Acyl Beta-D-Glucuronide [cytosol]

850. beta-glucuronidase reaction product export Probenecid, periplasmatic
   Probenecid [cytosol] -> Probenecid [periplasm]

851. Probenecid diffusion extracellular to periplasm
   Probenecid [extracellular space] <-> Probenecid [periplasm]

852. Prontosil Glucuronide diffusion extracellular to periplasm
   Prontosil Glucuronide [extracellular space] <-> Prontosil Glucuronide [periplasm]

853. Glucuronate transport in via proton symport Prontosil Glucuronide, periplasmatic
   proton [periplasm] + Prontosil Glucuronide [periplasm] -> proton [cytosol] + Prontosil Glucuronide [cytosol]

854. beta-glucuronidase reaction product export Prontosil, periplasmatic
   Prontosil [cytosol] -> Prontosil [periplasm]

855. Prontosil diffusion extracellular to periplasm
   Prontosil [extracellular space] <-> Prontosil [periplasm]

856. Propranolol Glucuronide diffusion extracellular to periplasm
   Propranolol Glucuronide [extracellular space] <-> Propranolol Glucuronide [periplasm]

857. Glucuronate transport in via proton symport Propranolol Glucuronide, periplasmatic
   proton [periplasm] + Propranolol Glucuronide [periplasm] -> proton [cytosol] + Propranolol Glucuronide [cytosol]

858. beta-glucuronidase reaction product export Propranolol, periplasmatic
   Propranolol [cytosol] -> Propranolol [periplasm]

859. Propranolol diffusion extracellular to periplasm
   Propranolol [extracellular space] <-> Propranolol [periplasm]

860. L-proline diffusion extracellular to periplasm
   L-proline [extracellular space] <-> L-proline [periplasm]

861. Transport of Proline via Pat4, periplasmatic
   L-proline [periplasm] <-> L-proline [cytosol]

862. L-proline transport via ABC system, periplasmatic
   ATP [cytosol] + Water [cytosol] + L-proline [periplasm] -> ADP [cytosol] + proton [cytosol] + hydrogenphosphate [cytosol] + L-proline [cytosol]

863. L proline transport in via proton symport, periplasmatic
   proton [periplasm] + L-proline [periplasm] -> proton [cytosol] + L-proline [cytosol]

864. Na+/Proline-L Symporter, periplasmatic
   Sodium [periplasm] + L-proline [periplasm] -> Sodium [cytosol] + L-proline [cytosol]

865. Paroxetine Mii Glucuronide diffusion extracellular to periplasm
   Paroxetine Mii Glucuronide [extracellular space] <-> Paroxetine Mii Glucuronide [periplasm]

866. Glucuronate transport in via proton symport Paroxetine Mii Glucuronide, periplasmatic
   proton [periplasm] + Paroxetine Mii Glucuronide [periplasm] -> proton [cytosol] + Paroxetine Mii Glucuronide [cytosol]

867. beta-glucuronidase reaction product export Paroxetine Mii, periplasmatic
   Paroxetine Mii [cytosol] -> Paroxetine Mii [periplasm]

868. Paroxetine Mii diffusion extracellular to periplasm
   Paroxetine Mii [extracellular space] <-> Paroxetine Mii [periplasm]

869. Paroxetine Mi Glucuronide diffusion extracellular to periplasm
   Paroxetine Mi Glucuronide [extracellular space] <-> Paroxetine Mi Glucuronide [periplasm]

870. Glucuronate transport in via proton symport Paroxetine Mi Glucuronide, periplasmatic
   proton [periplasm] + Paroxetine Mi Glucuronide [periplasm] -> proton [cytosol] + Paroxetine Mi Glucuronide [cytosol]

871. beta-glucuronidase reaction product export Paroxetine Mi, periplasmatic
   Paroxetine Mi [cytosol] -> Paroxetine Mi [periplasm]

872. Paroxetine Mi diffusion extracellular to periplasm
   Paroxetine Mi [extracellular space] <-> Paroxetine Mi [periplasm]

873. pitavastatin-glucuronide diffusion extracellular to periplasm
   pitavastatin-glucuronide [extracellular space] <-> pitavastatin-glucuronide [periplasm]

874. Glucuronate transport in via proton symport pitavastatin-glucuronide, periplasmatic
   proton [periplasm] + pitavastatin-glucuronide [periplasm] -> proton [cytosol] + pitavastatin-glucuronide [cytosol]

875. beta-glucuronidase reaction product export pitavastatin, periplasmatic
   pitavastatin [cytosol] -> pitavastatin [periplasm]

876. pitavastatin diffusion extracellular to periplasm
   pitavastatin [extracellular space] <-> pitavastatin [periplasm]

877. pravastatin glucuronide diffusion extracellular to periplasm
   pravastatin glucuronide [extracellular space] <-> pravastatin glucuronide [periplasm]

878. Glucuronate transport in via proton symport pravastatin glucuronide, periplasmatic
   proton [periplasm] + pravastatin glucuronide [periplasm] -> proton [cytosol] + pravastatin glucuronide [cytosol]

879. beta-glucuronidase reaction product export pravastatin, periplasmatic
   pravastatin [cytosol] -> pravastatin [periplasm]

880. pravastatin diffusion extracellular to periplasm
   pravastatin [extracellular space] <-> pravastatin [periplasm]

881. Pyridoxamine diffusion extracellular to periplasm
   Pyridoxamine [extracellular space] <-> Pyridoxamine [periplasm]

882. Pyridoxamine transport via ECF transporter, periplasmatic
   ATP [cytosol] + Water [cytosol] + Pyridoxamine [periplasm] -> ADP [cytosol] + proton [cytosol] + hydrogenphosphate [cytosol] + Pyridoxamine [cytosol]

883. Pyridoxine diffusion extracellular to periplasm
   Pyridoxine [extracellular space] <-> Pyridoxine [periplasm]

884. Pyridoxine transport via ECF transporter, periplasmatic
   ATP [cytosol] + Water [cytosol] + Pyridoxine [periplasm] -> ADP [cytosol] + proton [cytosol] + hydrogenphosphate [cytosol] + Pyridoxine [cytosol]

885. Pyridoxal diffusion extracellular to periplasm
   Pyridoxal [extracellular space] <-> Pyridoxal [periplasm]

886. Pyridoxal transport via ECF transporter, periplasmatic
   ATP [cytosol] + Water [cytosol] + Pyridoxal [periplasm] -> ADP [cytosol] + proton [cytosol] + hydrogenphosphate [cytosol] + Pyridoxal [cytosol]

887. Lactam N-Glucuronide Of R406 diffusion extracellular to periplasm
   Lactam N-Glucuronide Of R406 [extracellular space] <-> Lactam N-Glucuronide Of R406 [periplasm]

888. Glucuronate transport in via proton symport Lactam N-Glucuronide Of R406, periplasmatic
   proton [periplasm] + Lactam N-Glucuronide Of R406 [periplasm] -> proton [cytosol] + Lactam N-Glucuronide Of R406 [cytosol]

889. beta-glucuronidase reaction product export R406, periplasmatic
   R406 [cytosol] -> R406 [periplasm]

890. R406 diffusion extracellular to periplasm
   R406 [extracellular space] <-> R406 [periplasm]

891. Glucuronide R529 diffusion extracellular to periplasm
   Glucuronide R529 [extracellular space] <-> Glucuronide R529 [periplasm]

892. Glucuronate transport in via proton symport Glucuronide R529, periplasmatic
   proton [periplasm] + Glucuronide R529 [periplasm] -> proton [cytosol] + Glucuronide R529 [cytosol]

893. beta-glucuronidase reaction product export R529, periplasmatic
   R529 [cytosol] -> R529 [periplasm]

894. R529 diffusion extracellular to periplasm
   R529 [extracellular space] <-> R529 [periplasm]

895. R788 (Fostamatinib) diffusion extracellular to periplasm
   R788 (Fostamatinib) [extracellular space] <-> R788 (Fostamatinib) [periplasm]

896. regorafenib-N-?î?Ö-glucuronide diffusion extracellular to periplasm
   regorafenib-N-ß-glucuronide [extracellular space] <-> regorafenib-N-ß-glucuronide [periplasm]

897. Glucuronate transport in via proton symport regorafenib-glucuronide, periplasmatic
   proton [periplasm] + regorafenib-N-ß-glucuronide [periplasm] -> proton [cytosol] + regorafenib-N-ß-glucuronide [cytosol]

898. beta-glucuronidase reaction product export regorafenib, periplasmatic
   Regorafenib [cytosol] -> Regorafenib [periplasm]

899. Regorafenib diffusion extracellular to periplasm
   Regorafenib [extracellular space] <-> Regorafenib [periplasm]

900. Repaglinide Acyl-Beta-D-Glucuronide diffusion extracellular to periplasm
   Repaglinide Acyl-Beta-D-Glucuronide [extracellular space] <-> Repaglinide Acyl-Beta-D-Glucuronide [periplasm]

901. Glucuronate transport in via proton symport Repaglinide Acyl-Beta-D-Glucuronide, periplasmatic
   proton [periplasm] + Repaglinide Acyl-Beta-D-Glucuronide [periplasm] -> proton [cytosol] + Repaglinide Acyl-Beta-D-Glucuronide [cytosol]

902. beta-glucuronidase reaction product export Repaglinide, periplasmatic
   Repaglinide [cytosol] -> Repaglinide [periplasm]

903. Repaglinide diffusion extracellular to periplasm
   Repaglinide [extracellular space] <-> Repaglinide [periplasm]

904. Riboflavin diffusion extracellular to periplasm
   Riboflavin [extracellular space] <-> Riboflavin [periplasm]

905. riboflavin transport in via proton symport reversible, periplasmatic
   proton [periplasm] + Riboflavin [periplasm] <-> proton [cytosol] + Riboflavin [cytosol]

906. D-ribose diffusion extracellular to periplasm
   D-ribose [extracellular space] <-> D-ribose [periplasm]

907. D-ribose transport via ABC system, periplasmatic, EC 3.6.3.17
   ATP [cytosol] + Water [cytosol] + D-ribose [periplasm] -> ADP [cytosol] + proton [cytosol] + hydrogenphosphate [cytosol] + D-ribose [cytosol]

908. D-ribose transport out via ABC system, periplasmatic
   ATP [cytosol] + Water [cytosol] + D-ribose [cytosol] -> ADP [cytosol] + proton [cytosol] + hydrogenphosphate [cytosol] + D-ribose [periplasm]

909. L-Rhamnose diffusion extracellular to periplasm
   L-Rhamnose [extracellular space] <-> L-Rhamnose [periplasm]

910. L-rhamnose transport via proton symport, periplasmatic
   proton [periplasm] + L-Rhamnose [periplasm] <-> proton [cytosol] + L-Rhamnose [cytosol]

911. SKF 104557 Carbamyl Glucuronide diffusion extracellular to periplasm
   SKF 104557 Carbamyl Glucuronide [extracellular space] <-> SKF 104557 Carbamyl Glucuronide [periplasm]

912. Glucuronate transport in via proton symport SKF 104557 Carbamyl Glucuronide, periplasmatic
   proton [periplasm] + SKF 104557 Carbamyl Glucuronide [periplasm] -> proton [cytosol] + SKF 104557 Carbamyl Glucuronide [cytosol]

913. beta-glucuronidase reaction product export SKF 104557  (N-Despropyl Ropinirole), periplasmatic
   SKF 104557 (N-Despropyl Ropinirole) [cytosol] -> SKF 104557 (N-Despropyl Ropinirole) [periplasm]

914. SKF 104557  (N-Despropyl Ropinirole) diffusion extracellular to periplasm
   SKF 104557 (N-Despropyl Ropinirole) [extracellular space] <-> SKF 104557 (N-Despropyl Ropinirole) [periplasm]

915. SKF 96990 Glucuronide diffusion extracellular to periplasm
   SKF 96990 Glucuronide [extracellular space] <-> SKF 96990 Glucuronide [periplasm]

916. Glucuronate transport in via proton symport SKF 96990 Glucuronide, periplasmatic
   proton [periplasm] + SKF 96990 Glucuronide [periplasm] -> proton [cytosol] + SKF 96990 Glucuronide [cytosol]

Subsystem: Transport, periplasmatic